# Cardiolipin Biosynthesis CL(15:0/16:1(9Z)/18:1(11Z)/20:0) (SMP0097896, PW098919)

Organism: Drosophila melanogaster
Category: Metabolite Pathway / Metabolic

## Summary
Cardiolipin (CL) is an important component of the inner mitochondrial membrane where it constitutes about 20% of the total lipid composition. It is essential for the optimal function of numerous enzymes that are involved in mitochondrial energy metabolism (Wikipedia). Cardiolipin biosynthesis occurs mainly in the mitochondria, but there also exists an alternative synthesis route for CDP-diacylglycerol that takes place in the endoplasmic reticulum. This second route may supplement this pathway. All membrane-localized enzymes are coloured dark green in the image. First, dihydroxyacetone phosphate (or glycerone phosphate) from glycolysis is used by the cytosolic enzyme glycerol-3-phosphate dehydrogenase [NAD(+)] to synthesize sn-glycerol 3-phosphate. Second, the mitochondrial outer membrane enzyme glycerol-3-phosphate acyltransferase esterifies an acyl-group to the sn-1 position of sn-glycerol 3-phosphate to form 1-acyl-sn-glycerol 3-phosphate (lysophosphatidic acid or LPA). Third, the enzyme 1-acyl-sn-glycerol-3-phosphate acyltransferase converts LPA into phosphatidic acid (PA or 1,2-diacyl-sn-glycerol 3-phosphate) by esterifying an acyl-group to the sn-2 position of the glycerol backbone. PA is then transferred to the inner mitochondrial membrane to continue cardiolipin synthesis. Fourth, magnesium-dependent phosphatidate cytidylyltransferase catalyzes the conversion of PA into CDP-diacylglycerol. Fifth, CDP-diacylglycerol--glycerol-3-phosphate 3-phosphatidyltransferase synthesizes phosphatidylglycerophosphate (PGP). Sixth, phosphatidylglycerophosphatase and protein-tyrosine phosphatase dephosphorylates PGP to form phosphatidylglycerol (PG). Last, cardiolipin synthase catalyzes the synthesis of cardiolipin by transferring a phosphatidyl group from a second CDP-diacylglycerol to PG. It requires a divalent metal cation cofactor.

## Proteins
Phosphatidate cytidylyltransferase (CdsA-RA, B6IDT4); BcDNA.GH07066 (mino, Q9Y137); 1-acyl-sn-glycerol-3-phosphate acyltransferase (Agpat1, Q9VYJ4); Glycerol-3-phosphate dehydrogenase [NAD(+)], cytoplasmic (Gpdh, Q9VML0); CDP-diacylglycerol--glycerol-3-phosphate 3-phosphatidyltransferase (PL D, Q9VE36); Phosphatidylglycerophosphatase and protein-tyrosine phosphatase 1 (PTPMT1, Q9VCI6); Probable cardiolipin synthase (CMP-forming) (CLS, Q9VBN4)

## Metabolites
CDP-DG(15:0/16:1(9Z)); CDP-DG(18:1(11Z)/20:0); CL(15:0/16:1(9Z)/18:1(11Z)/20:0); Coenzyme A; Cytidine monophosphate; Cytidine triphosphate; Dihydroxyacetone phosphate; Glycerol 3-phosphate; Hydrogen Ion; LPA(15:0/0:0); NAD; NADH; PA(15:0/16:1(9Z)); PG(15:0/16:1(9Z)); PGP(15:0/16:1(9Z)); Palmitoleyl-CoA; Pentadecanoyl-CoA; Phosphate; Pyrophosphate; Water

## Steps
1. NADH + Dihydroxyacetone phosphate + Hydrogen Ion => NAD + Glycerol 3-phosphate; catalysed by Glycerol-3-phosphate dehydrogenase [NAD(+)], cytoplasmic (Gpdh)
2. Pentadecanoyl-CoA + Glycerol 3-phosphate => Coenzyme A + LPA(15:0/0:0); catalysed by BcDNA.GH07066 (mino)
3. LPA(15:0/0:0) + Palmitoleyl-CoA => Coenzyme A + PA(15:0/16:1(9Z)); catalysed by 1-acyl-sn-glycerol-3-phosphate acyltransferase (Agpat1)
4. Transport: PA(15:0/16:1(9Z)) [Mitochondrial Outer Membrane] => PA(15:0/16:1(9Z)) [Mitochondrial Inner Membrane]
5. Cytidine triphosphate + PA(15:0/16:1(9Z)) => CDP-DG(15:0/16:1(9Z)) + Pyrophosphate; catalysed by Phosphatidate cytidylyltransferase (CdsA-RA); EC 2.7.7.41
6. CDP-DG(15:0/16:1(9Z)) + Glycerol 3-phosphate => Cytidine monophosphate + PGP(15:0/16:1(9Z)); catalysed by CDP-diacylglycerol--glycerol-3-phosphate 3-phosphatidyltransferase (PL D); EC 2.7.8.5
7. Water + PGP(15:0/16:1(9Z)) => PG(15:0/16:1(9Z)) + Phosphate; catalysed by Phosphatidylglycerophosphatase and protein-tyrosine phosphatase 1 (PTPMT1)
8. PG(15:0/16:1(9Z)) + CDP-DG(18:1(11Z)/20:0) => Cytidine monophosphate + CL(15:0/16:1(9Z)/18:1(11Z)/20:0); catalysed by Probable cardiolipin synthase (CMP-forming) (CLS)

## Linked pathways
Glycolysis via Dihydroxyacetone phosphate

## References
PMID 21676256, PMID 22409430, PMID 21985965, PMID 10731132, PMID 12537568, PMID 12537572